Hyphomicrobium (asaldivar93/cobra): genome-scale metabolic model of an organism or community that the file does not name
File Hyum.xml in the GitHub repository asaldivar93/cobra.

The model has 1390 reactions, 1249 metabolites and 2915 genes. Metabolites by compartment: cytosol 1100, extracellular 98, periplasm 47, intramembrane 4.
The model file names no subsystems; reactions are grouped by the subsystem or pathway that their identifiers have in BiGG, VMH, KEGG or MetaCyc, so a group may be only a fragment of its pathway.

Subsystems (reactions, genes):
- Reactions with no subsystem: 1153, 2648
- Transport: 126, 275
- Exchange and demand reactions: 111, 0

Biomass reaction _BIOMASS_Hyum: 0.740409 Amino_Acids + 0.740409 FAME + 0.740409 Phospholipids + 0.740409 Intracellular_Metabolites + 0.740409 Cofactors + 0.740409 Peptidoglycan + 0.740409 RNA + 0.740409 DNA + 0.740409 Carbohydrates + 0.0063 ATP + 0.0063 H2O + 0.001 Nicotinamide adenine dinucleotide phosphate - reduced + 0.002 Nicotinamide adenine dinucleotide - reduced => biomass + 0.0063 ADP + 0.0063 Phosphate + 0.00774361 PROTON cy + 0.001 Nicotinamide adenine dinucleotide phosphate + 0.002 Nicotinamide adenine dinucleotide